Leaf371 (apachecolab/GEM-Generation-Pipeline): Tyrosine metabolism
Organism: an organism or community that the file does not name
8 reactions and 18 genes.

1. 3 4 dihydroxyphenylacetate 2 3 dioxygenase, EC 1.13.11.15
   3-4-Dihydroxyphenylacetate + O_2 → 2-Hydroxy-5-carboxymethylmuconate-Semialdehyde + H+  (cytosol)

2. Aldehyde dehydrogenase  indole 3 acetaldehyde  NADP, EC 1.2.1.5
   H_2O + Indole 3 acetaldehyde + NADP+ → 2 H+ + Indole 3 acetate + NADPH  (cytosol)
   Genes: WP_062592232.1 or WP_062597255.1

3. 2-hydroxyhepta-2,4-diene-1,7-dioate isomerase
   2-Hydroxyhepta-2-4-dienedioate ⇌ 2-Oxohept-3-ene-1,7-dioate  (cytosol)
   Genes: WP_062596970.1

4. 2-oxo-hept-3-ene-1,7-dioate hydratase, EC 4.2.1.-
   2-Oxohept-3-ene-1,7-dioate + H_2O → 2,4-Dihydroxyhept-2-enedioate  (cytosol)

5. 2,4-dihydroxyhept-2-ene-1,7-dioic acid aldolase, EC 4.1.2.52
   2,4-Dihydroxyhept-2-enedioate → Pyruvate + Succinic semialdehyde  (cytosol)
   Genes: WP_062593692.1 or (WP_062593692.1 and WP_062597245.1)

6. Prephenate dehydrogenase, EC 1.3.1.12
   NAD+ + Prephenate → 3-(4-Hydroxyphenyl)pyruvate + CO_2 + NADH  (cytosol)
   Genes: WP_062595679.1 or WP_062596324.1 or WP_082477239.1

7. Tyrosine transaminase, EC 2.6.1.1, 2.6.1.5, 2.6.1.57, 2.6.1.9
   2-Oxoglutarate + L-Tyrosine ⇌ 3-(4-Hydroxyphenyl)pyruvate + L-Glutamate  (cytosol)
   Genes: WP_062591918.1 or WP_062592276.1 or WP_062593489.1 or WP_062594681.1 or WP_062594743.1 or WP_062595680.1 or WP_062596446.1 or WP_062596739.1 or WP_200943887.1

8. S-Formylglutathione hydralase, EC 3.1.2.12
   S-Formylglutathione + H_2O → Formate + Reduced glutathione + H+  (cytosol)
   Genes: WP_062596562.1

Genes: WP_062592232.1, WP_062597255.1, WP_062593692.1, WP_062597245.1, WP_062596970.1, WP_062595679.1, WP_062596324.1, WP_082477239.1, WP_062596562.1, WP_062591918.1, WP_062592276.1, WP_062593489.1, WP_062594681.1, WP_062594743.1, WP_062595680.1, WP_062596446.1, WP_062596739.1, WP_200943887.1